One subsystem of halo_metacycmodel_100 (Halo-GEM), a genome-scale metabolic model of an organism that the file does not name: 3 reactions and 3 genes.

1. 2-aminomuconic 6-semialdehyde dehydrogenase;2-aminomuconate-semialdehyde dehydrogenase;2-aminomuconate semialdehyde dehydrogenase;2-aminomucoate semialdehyde dehydrogenase;2-aminomuconate 6-semialdehyde dehydrogenase, EC 1.2.1.32
   (2Z,4E)-2-amino-6-oxohexa-2,4-dienoate + NAD+ + H2O -> (2Z,4E)-2-aminomuconate + NADH + H+  (system)
   Genes: TD01GL000433

2. 2-aminomuconate deaminase, EC 3.5.99.5
   (2Z,4E)-2-aminomuconate + H2O -> ammonium + (3E)-2-oxohex-3-enedioate  (system)
   Genes: TD01GL000438

3. 2-oxo-3-hexenedioate decarboxylase, EC 4.1.1.77
   (3E)-2-oxohex-3-enedioate + H+ -> CO2 + (2Z)-2-hydroxypenta-2,4-dienoate  (system)
   Genes: TD01GL000437

Genes: TD01GL000437, TD01GL000438, TD01GL000433

Subsystem: 2-aminophenol degradation